One subsystem of AGORA2 Streptococcus agalactiae SS1219, a genome-scale metabolic model of Streptococcus agalactiae SS1219, version 2.01: 120 reactions and 7 genes.

- 10-methyl-undecanoyl-ACP + H+ + Malonyl-[acyl-carrier protein] => 12-methyl-3-oxo-tridecanoyl-ACP + acyl carrier protein + CO2 in the cytosol. 10-methyl-undecanoyl-ACPmalonyl-[acyl-carrier-protein] C-acyltransferase (decarboxylating) (EC 2.3.1.41), encoded by GBS1219_RS06195 and GBS1219_RS06170. MetaNetX MNXR47572.
- 12-methyl-3-oxo-tridecanoyl-ACP + H+ + NADPH <=> 12-methyl-3-hydroxy-tridecanoyl-ACP + NADP+ in the cytosol. 12-methyl-3-oxo-tridecanoyl-ACPNADP+ oxidoreductase (EC 1.1.1.100), encoded by GBS1219_RS06190. MetaNetX MNXR27700.
- 12-methyl-tridecanoyl-ACP + H+ + Malonyl-[acyl-carrier protein] => 14-methyl-3-oxo-pentadecanoyl-ACP + acyl carrier protein + CO2 in the cytosol. 12-methyl-tridecanoyl-ACPmalonyl-[acyl-carrier-protein] C-acyltransferase (decarboxylating) (EC 2.3.1.41), encoded by GBS1219_RS06170 and GBS1219_RS06195. MetaNetX MNXR47573.
- 14-methyl-3-oxo-pentadecanoyl-ACP + H+ + NADPH <=> 14-methyl-3-hydroxy-pentadecanoyl-ACP + NADP+ in the cytosol. 14-methyl-3-oxo-pentadecanoyl-ACPNADP+ oxidoreductase (EC 1.1.1.100), encoded by GBS1219_RS06190. MetaNetX MNXR27704.
- 2-methylpropionyl-ACP,isobutyryl-ACP + H+ + Malonyl-[acyl-carrier protein] => 4-methyl-3-oxo-pentanoyl-ACP + acyl carrier protein + CO2 in the cytosol. 2-methylpropionyl-ACPmalonyl-[acyl-carrier-protein] C-acyltransferase (decarboxylating) (EC 2.3.1.41), encoded by GBS1219_RS06170 and GBS1219_RS06195. MetaNetX MNXR47568.
- 4-methyl-3-oxo-pentanoyl-ACP + H+ + NADPH <=> 4-methyl-3-hydroxy-pentanoyl-ACP + NADP+ in the cytosol. 4-methyl-3-oxo-pentanoyl-ACPNADP+ oxidoreductase (EC 1.1.1.100), encoded by GBS1219_RS06190. MetaNetX MNXR27684.
- 3-methylbutanoyl-ACP,isovaleryl-ACP + H+ + Malonyl-[acyl-carrier protein] => 5-methyl-3-oxo-hexanoyl-ACP + acyl carrier protein + CO2 in the cytosol. 3-methylbutanoyl-ACPmalonyl-[acyl-carrier-protein] C-acyltransferase (decarboxylating) (EC 2.3.1.41), encoded by GBS1219_RS06170 and GBS1219_RS06195. MetaNetX MNXR47561.
- 5-methyl-3-oxo-hexanoyl-ACP + H+ + NADPH <=> 5-methyl-3-hydroxy-hexanoyl-ACP + NADP+ in the cytosol. 5-methyl-3-oxo-hexanoyl-ACPNADP+ oxidoreductase (EC 1.1.1.100), encoded by GBS1219_RS06190. MetaNetX MNXR27659.
- 5-methyl-3-hydroxy-hexanoyl-ACP => 5-methyl-trans-hex-2-enoyl-ACP + H2O in the cytosol. 5-methyl-3-hydroxy-hexanoyl-ACP hydro-lyase (EC 4.2.1.59), no gene assigned. MetaNetX MNXR27660.
- 5-methyl-trans-hex-2-enoyl-ACP + H+ + NADPH => 5-methyl-hexanoyl-ACP + NADP+ in the cytosol. 5mthex2eACP[c][e]:nad[c]P+ oxidoreductase (A-specific) (EC 1.3.1.10), no gene assigned. MetaNetX MNXR27661.
- 5-methyl-hexanoyl-ACP + H+ + Malonyl-[acyl-carrier protein] => 7-methyl-3-oxo-octanoyl-ACP + acyl carrier protein + CO2 in the cytosol. 5-methyl-hexanoyl-ACPmalonyl-[acyl-carrier-protein] C-acyltransferase (decarboxylating) (EC 2.3.1.41), encoded by GBS1219_RS06170 and GBS1219_RS06195. MetaNetX MNXR47562.
- 7-methyl-3-oxo-octanoyl-ACP + H+ + NADPH <=> 7-methyl-3-hydroxy-octanoyl-ACP + NADP+ in the cytosol. 7-methyl-3-oxo-octanoyl-ACPNADP+ oxidoreductase (EC 1.1.1.100), encoded by GBS1219_RS06190. MetaNetX MNXR27663.
- 7-methyl-3-hydroxy-octanoyl-ACP => 7-methyl-trans-oct-2-enoyl-ACP + H2O in the cytosol. 7-methyl-3-hydroxy-octanoyl-ACP hydro-lyase (EC 4.2.1.59), no gene assigned. MetaNetX MNXR27664.
- 7-methyl-trans-oct-2-enoyl-ACP + H+ + NADPH => 7-methyl-octanoyl-ACP + NADP+ in the cytosol. 7mtoct2eACP[c][e]:nad[c]P+ oxidoreductase (A-specific) (EC 1.3.1.10), no gene assigned. MetaNetX MNXR27665.
- 7-methyl-octanoyl-ACP + H+ + Malonyl-[acyl-carrier protein] => 9-methyl-3-oxo-decanoyl-ACP + acyl carrier protein + CO2 in the cytosol. 7-methyl-octanoyl-ACPmalonyl-[acyl-carrier-protein] C-acyltransferase (decarboxylating) (EC 2.3.1.41), encoded by GBS1219_RS06195 and GBS1219_RS06170. MetaNetX MNXR47563.
- 9-methyl-3-oxo-decanoyl-ACP + H+ + NADPH <=> 9-methyl-3-hydroxy-decanoyl-ACP + NADP+ in the cytosol. 9-methyl-3-oxo-decanoyl-ACPNADP+ oxidoreductase (EC 1.1.1.100), encoded by GBS1219_RS06190. MetaNetX MNXR27667.
- 9-methyl-3-hydroxy-decanoyl-ACP => 9-methyl-trans-dec-2-enoyl-ACP + H2O in the cytosol. 9-methyl-3-hydroxy-decanoyl-ACP hydro-lyase (EC 4.2.1.59), no gene assigned. MetaNetX MNXR27668.
- 9-methyl-trans-dec-2-enoyl-ACP + H+ + NADH => 9-methyl-decanoyl-ACP + NAD+ in the cytosol. 9-methyl-trans-dec-2-enoyl-ACPNAD+ oxidoreductase (A-specific) (EC 1.3.1.9), no gene assigned. MetaNetX MNXR27715.
- 9-methyl-decanoyl-ACP + H+ + Malonyl-[acyl-carrier protein] => 11-methyl-3-oxo-dodecanoyl-ACP + acyl carrier protein + CO2 in the cytosol. 9-methyl-decanoyl-ACPmalonyl-[acyl-carrier-protein] C-acyltransferase (decarboxylating) (EC 2.3.1.41), encoded by GBS1219_RS06195 and GBS1219_RS06170. MetaNetX MNXR47564.
- 11-methyl-3-oxo-dodecanoyl-ACP + H+ + NADPH <=> 11-methyl-3-hydroxy-dodecanoyl-ACP + NADP+ in the cytosol. 11-methyl-3-oxo-dodecanoyl-ACPNADP+ oxidoreductase (EC 1.1.1.100), encoded by GBS1219_RS06190. MetaNetX MNXR27671.
- 11-methyl-3-hydroxy-dodecanoyl-ACP => 11-methyl-trans-dodec-2-enoyl-ACP + H2O in the cytosol. 11-methyl-3-hydroxy-dodecanoyl-ACP hydro-lyase (EC 4.2.1.59), no gene assigned. MetaNetX MNXR27672.
- 11-methyl-trans-dodec-2-enoyl-ACP + H+ + NADH => 11-methyl-dodecanoyl-ACP + NAD+ in the cytosol. 11-methyl-trans-dodec-2-enoyl-ACPNAD+ oxidoreductase (A-specific) (EC 1.3.1.9), no gene assigned. MetaNetX MNXR27716.
- 11-methyl-dodecanoyl-ACP + H+ + Malonyl-[acyl-carrier protein] => 13-methyl-3-oxo-tetra-decanoyl-ACP + acyl carrier protein + CO2 in the cytosol. 11-methyl-dodecanoyl-ACPmalonyl-[acyl-carrier-protein] C-acyltransferase (decarboxylating) (EC 2.3.1.41), encoded by GBS1219_RS06195 and GBS1219_RS06170. MetaNetX MNXR47565.
- 13-methyl-3-oxo-tetra-decanoyl-ACP + H+ + NADPH <=> 13-methyl-3-hydroxy-tetra-decanoyl-ACP + NADP+ in the cytosol. 13-methyl-3-oxo-tetra-decanoyl-ACPNADP+ oxidoreductase (EC 1.1.1.100), encoded by GBS1219_RS06190. MetaNetX MNXR27675.
- 13-methyl-3-hydroxy-tetra-decanoyl-ACP => 13-methyl-trans-tetra-dec-2-enoyl-ACP + H2O in the cytosol. 13-methyl-3-hydroxy-tetra-decanoyl-ACP hydro-lyase (EC 4.2.1.59), no gene assigned. MetaNetX MNXR27676.
- 13-methyl-trans-tetra-dec-2-enoyl-ACP + H+ + NADH => 13-methyl-tetra-decanoyl-ACP + NAD+ in the cytosol. 13-methyl-trans-tetra-dec-2-enoyl-ACPNAD+ oxidoreductase (A-specific) (EC 1.3.1.9), no gene assigned. MetaNetX MNXR27717.
- 13-methyl-tetra-decanoyl-ACP + H+ + Malonyl-[acyl-carrier protein] => 15-methyl-3-oxo-hexa-decanoyl-ACP + acyl carrier protein + CO2 in the cytosol. 13-methyl-tetra-decanoyl-ACPmalonyl-[acyl-carrier-protein] C-acyltransferase (decarboxylating) (EC 2.3.1.41), encoded by GBS1219_RS06195 and GBS1219_RS06170. MetaNetX MNXR47566.
- 15-methyl-3-oxo-hexa-decanoyl-ACP + H+ + NADPH <=> 15-methyl-3-hydroxy-hexa-decanoyl-ACP + NADP+ in the cytosol. 15-methyl-3-oxo-hexa-decanoyl-ACPNADP+ oxidoreductase (EC 1.1.1.100), encoded by GBS1219_RS06190. MetaNetX MNXR27679.
- 15-methyl-3-hydroxy-hexa-decanoyl-ACP => 15-methyl-trans-hexa-dec-2-enoyl-ACP + H2O in the cytosol. 15-methyl-3-hydroxy-hexa-decanoyl-ACP hydro-lyase (EC 4.2.1.59), no gene assigned. MetaNetX MNXR27680.
- 15-methyl-trans-hexa-dec-2-enoyl-ACP + H+ + NADPH => 15-methyl-hexa-decanoyl-ACP + NADP+ in the cytosol. 15mtpalm2eACP[c][e]:nad[c]P+ oxidoreductase (A-specific) (EC 1.3.1.10), no gene assigned. MetaNetX MNXR27681.
- 2-methylbutanoyl-ACP,2-methylbutyryl-ACP + H+ + Malonyl-[acyl-carrier protein] => 4-methyl-3-oxo-hexanoyl-ACP + acyl carrier protein + CO2 in the cytosol. 4-methyl-3-oxo-hexanoyl-ACPmalonyl-[acyl-carrier-protein] C-acyltransferase (decarboxylating) (EC 2.3.1.41), encoded by GBS1219_RS06170 and GBS1219_RS06195. MetaNetX MNXR47554.
- 4-methyl-3-oxo-hexanoyl-ACP + H+ + NADPH <=> 4-methyl-3-hydroxy-hexanoyl-ACP + NADP+ in the cytosol. 4-methyl-3-oxo-hexanoyl-ACPNADP+ oxidoreductase (EC 1.1.1.100), encoded by GBS1219_RS06190. MetaNetX MNXR27634.
- 4-methyl-3-hydroxy-hexanoyl-ACP => 4-methyl-trans-hex-2-enoyl-ACP + H2O in the cytosol. 4-methyl-3-hydroxy-hexanoyl-ACP hydro-lyase (EC 4.2.1.59), no gene assigned. MetaNetX MNXR27635.
- 4-methyl-trans-hex-2-enoyl-ACP + H+ + NADPH => 4-methyl-hexanoyl-ACP + NADP+ in the cytosol. 4mthex2eACP[c][e]:nad[c]P+ oxidoreductase (A-specific) (EC 1.3.1.10), no gene assigned. MetaNetX MNXR27636.
- 4-methyl-hexanoyl-ACP + H+ + Malonyl-[acyl-carrier protein] => 6-methyl-3-oxo-octanoyl-ACP + acyl carrier protein + CO2 in the cytosol. 4-methyl-hexanoyl-ACPmalonyl-[acyl-carrier-protein] C-acyltransferase (decarboxylating) (EC 2.3.1.41), encoded by GBS1219_RS06170 and GBS1219_RS06195. MetaNetX MNXR47555.
- 6-methyl-3-oxo-octanoyl-ACP + H+ + NADPH <=> 6-methyl-3-hydroxy-octanoyl-ACP + NADP+ in the cytosol. 6-methyl-3-oxo-octanoyl-ACPNADP+ oxidoreductase (EC 1.1.1.100), encoded by GBS1219_RS06190. MetaNetX MNXR27638.
- 6-methyl-3-hydroxy-octanoyl-ACP => 6-methyl-trans-oct-2-enoyl-ACP + H2O in the cytosol. 6-methyl-3-hydroxy-octanoyl-ACP hydro-lyase (EC 4.2.1.59), no gene assigned. MetaNetX MNXR27639.
- 6-methyl-trans-oct-2-enoyl-ACP + H+ + NADH => 6-methyl-octanoyl-ACP + NAD+ in the cytosol. 6-methyl-trans-oct-2-enoyl-ACPNAD+ oxidoreductase (A-specific) (EC 1.3.1.9), no gene assigned. MetaNetX MNXR27708.
- 6-methyl-octanoyl-ACP + H+ + Malonyl-[acyl-carrier protein] => 8-methyl-3-oxo-decanoyl-ACP + acyl carrier protein + CO2 in the cytosol. 6-methyl-octanoyl-ACPmalonyl-[acyl-carrier-protein] C-acyltransferase (decarboxylating) (EC 2.3.1.41), encoded by GBS1219_RS06170 and GBS1219_RS06195. MetaNetX MNXR47556.
- 8-methyl-3-oxo-decanoyl-ACP + H+ + NADPH <=> 8-methyl-3-hydroxy-decanoyl-ACP + NADP+ in the cytosol. 8-methyl-3-oxo-decanoyl-ACPNADP+ oxidoreductase (EC 1.1.1.100), encoded by GBS1219_RS06190. MetaNetX MNXR27642.
- 8-methyl-3-hydroxy-decanoyl-ACP => 8-methyl-trans-dec-2-enoyl-ACP + H2O in the cytosol. 8-methyl-3-hydroxy-decanoyl-ACP hydro-lyase (EC 4.2.1.59), no gene assigned. MetaNetX MNXR27643.
- 8-methyl-trans-dec-2-enoyl-ACP + H+ + NADH => 8-methyl-decanoyl-ACP + NAD+ in the cytosol. 8-methyl-trans-dec-2-enoyl-ACPNAD+ oxidoreductase (A-specific) (EC 1.3.1.9), no gene assigned. MetaNetX MNXR27709.
- 8-methyl-decanoyl-ACP + H+ + Malonyl-[acyl-carrier protein] => 10-methyl-3-oxo-dodecanoyl-ACP + acyl carrier protein + CO2 in the cytosol. 8-methyl-decanoyl-ACPmalonyl-[acyl-carrier-protein] C-acyltransferase (decarboxylating) (EC 2.3.1.41), encoded by GBS1219_RS06195 and GBS1219_RS06170. MetaNetX MNXR47557.
- 10-methyl-3-oxo-dodecanoyl-ACP + H+ + NADPH <=> 10-methyl-3-hydroxy-dodecanoyl-ACP + NADP+ in the cytosol. 10-methyl-3-oxo-dodecanoyl-ACPNADP+ oxidoreductase (EC 1.1.1.100), encoded by GBS1219_RS06190. MetaNetX MNXR27646.
- 10-methyl-3-hydroxy-dodecanoyl-ACP => 10-methyl-trans-dodec-2-enoyl-ACP + H2O in the cytosol. 10-methyl-3-hydroxy-dodecanoyl-ACP hydro-lyase (EC 4.2.1.59), no gene assigned. MetaNetX MNXR27647.
- 10-methyl-trans-dodec-2-enoyl-ACP + H+ + NADPH => 10-methyl-dodecanoyl-ACP + NADP+ in the cytosol. 10mtddec2eACP[c][e]:nad[c]P+ oxidoreductase (A-specific) (EC 1.3.1.10), no gene assigned. MetaNetX MNXR27648.
- 10-methyl-dodecanoyl-ACP + H+ + Malonyl-[acyl-carrier protein] => 12-methyl-3-oxo-tetra-decanoyl-ACP + acyl carrier protein + CO2 in the cytosol. 10-methyl-dodecanoyl-ACPmalonyl-[acyl-carrier-protein] C-acyltransferase (decarboxylating) (EC 2.3.1.41), encoded by GBS1219_RS06195 and GBS1219_RS06170. MetaNetX MNXR47558.
- 12-methyl-3-oxo-tetra-decanoyl-ACP + H+ + NADPH <=> 12-methyl-3-hydroxy-tetra-decanoyl-ACP + NADP+ in the cytosol. 12-methyl-3-oxo-tetra-decanoyl-ACPNADP+ oxidoreductase (EC 1.1.1.100), encoded by GBS1219_RS06190. MetaNetX MNXR27650.
- 12-methyl-3-hydroxy-tetra-decanoyl-ACP => 12-methyl-trans-tetra-dec-2-enoyl-ACP + H2O in the cytosol. 12-methyl-3-hydroxy-tetra-decanoyl-ACP hydro-lyase (EC 4.2.1.59), no gene assigned. MetaNetX MNXR27651.
- 12-methyl-trans-tetra-dec-2-enoyl-ACP + H+ + NADH => 12-methyl-tetra-decanoyl-ACP + NAD+ in the cytosol. 12-methyl-trans-tetra-dec-2-enoyl-ACPNAD+ oxidoreductase (A-specific) (EC 1.3.1.9), no gene assigned. MetaNetX MNXR27711.
- 12-methyl-tetra-decanoyl-ACP + H+ + Malonyl-[acyl-carrier protein] => 14-methyl-3-oxo-hexa-decanoyl-ACP + acyl carrier protein + CO2 in the cytosol. 12-methyl-tetra-decanoyl-ACPmalonyl-[acyl-carrier-protein] C-acyltransferase (decarboxylating) (EC 2.3.1.41), encoded by GBS1219_RS06195 and GBS1219_RS06170. MetaNetX MNXR47559.
- 14-methyl-3-oxo-hexa-decanoyl-ACP + H+ + NADPH <=> 14-methyl-3-hydroxy-hexa-decanoyl-ACP + NADP+ in the cytosol. 14-methyl-3-oxo-hexa-decanoyl-ACPNADP+ oxidoreductase (EC 1.1.1.100), encoded by GBS1219_RS06190. MetaNetX MNXR27654.
- 14-methyl-3-hydroxy-hexa-decanoyl-ACP => 14-methyl-trans-hexa-dec-2-enoyl-ACP + H2O in the cytosol. 14-methyl-3-hydroxy-hexa-decanoyl-ACP hydro-lyase (EC 4.2.1.59), no gene assigned. MetaNetX MNXR27655.
- 14-methyl-trans-hexa-dec-2-enoyl-ACP + H+ + NADPH => 14-methyl-hexa-decanoyl-ACP + NADP+ in the cytosol. 14mtpalm2eACP[c][e]:nad[c]P+ oxidoreductase (A-specific) (EC 1.3.1.10), no gene assigned. MetaNetX MNXR27656.
- 4-methyl-pentanoyl-ACP + H+ + Malonyl-[acyl-carrier protein] => 6-methyl-3-oxo-heptanoyl-ACP + acyl carrier protein + CO2 in the cytosol. 4-methyl-pentanoyl-ACPmalonyl-[acyl-carrier-protein] C-acyltransferase (decarboxylating) (EC 2.3.1.41), encoded by GBS1219_RS06195 and GBS1219_RS06170. MetaNetX MNXR47569.
- 6-methyl-3-oxo-heptanoyl-ACP + H+ + NADPH <=> 6-methyl-3-hydroxy-heptanoyl-ACP + NADP+ in the cytosol. 6-methyl-3-oxo-heptanoyl-ACPNADP+ oxidoreductase (EC 1.1.1.100), encoded by GBS1219_RS06190. MetaNetX MNXR27688.
- 6-methyl-heptanoyl-ACP + H+ + Malonyl-[acyl-carrier protein] => 8-methyl-3-oxo-nonanoyl-ACP + acyl carrier protein + CO2 in the cytosol. 6-methyl-heptanoyl-ACPmalonyl-[acyl-carrier-protein] C-acyltransferase (decarboxylating) (EC 2.3.1.41), encoded by GBS1219_RS06170 and GBS1219_RS06195. MetaNetX MNXR47570.
- 8-methyl-3-oxo-nonanoyl-ACP + H+ + NADPH <=> 8-methyl-3-hydroxy-nonanoyl-ACP + NADP+ in the cytosol. 8-methyl-3-oxo-nonanoyl-ACPNADP+ oxidoreductase (EC 1.1.1.100), encoded by GBS1219_RS06190. MetaNetX MNXR27692.
- 8-methyl-nonanoyl-ACP + H+ + Malonyl-[acyl-carrier protein] => 10-methyl-3-oxo-undecanoyl-ACP + acyl carrier protein + CO2 in the cytosol. 8-methyl-nonanoyl-ACPmalonyl-[acyl-carrier-protein] C-acyltransferase (decarboxylating) (EC 2.3.1.41), encoded by GBS1219_RS06170 and GBS1219_RS06195. MetaNetX MNXR47571.
- 10-methyl-3-oxo-undecanoyl-ACP + H+ + NADPH <=> 10-methyl-3-hydroxy-undecanoyl-ACP + NADP+ in the cytosol. 10-methyl-3-oxo-undecanoyl-ACPNADP+ oxidoreductase (EC 1.1.1.100), encoded by GBS1219_RS06190. MetaNetX MNXR27696.
- 2-Methylprop-2-enoyl-CoA + H2O => (S)-3-Hydroxyisobutyryl-CoA in the cytosol. 3-hydroxyacyl-CoA dehydratase (3-hydroxyisobutyryl-CoA) (EC 4.2.1.17), encoded by WP_000667374.1. MetaNetX MNXR32870.
- 2-methylcrotonoyl-CoA(4-) + H2O <=> (2S,3S)-3-hydroxy-2-methylbutanoyl-CoA(4-) in the cytosol. 2-Methylprop-2-enoyl-CoA (2-Methylbut-2-enoyl-CoA) (EC 4.2.1.17), encoded by WP_000667374.1. MetaNetX MNXR1873.
- (2S,3S)-3-hydroxy-2-methylbutanoyl-CoA(4-) + NAD+ <=> 2-methylacetoacetyl-CoA(4-) + H+ + NADH in the cytosol. 3-hydroxyacyl-CoA dehydrogenase (2-Methylacetoacetyl-CoA) (EC 1.1.1.35), encoded by (unknown gene and GBS1219_RS05305) or GBS1219_RS05305. MetaNetX MNXR2909.
- ATP + CoA + tetradecanoate (n-C14:0) => AMP + Diphosphate + Tetradecanoyl-CoA (n-C14:0CoA) in the cytosol. Fatty-Acid- Coenzyme A Ligase (Tetradecanoate) (EC 6.2.1.3), encoded by WP_000894052.1 or GBS1219_RS10535.
- ATP + CoA + Hexadecanoate (n-C16:0) => AMP + Palmitoyl-CoA (n-C16:0CoA) + Diphosphate in the cytosol. C160 Fatty Acid Activation (EC 6.2.1.3), encoded by WP_000894052.1 or GBS1219_RS10535.
- ATP + CoA + Hexadecenoate (n-C16:1) <=> AMP + Hexadecenoyl-CoA (n-C16:1CoA) + Diphosphate in the cytosol. Fatty-Acid- Coenzyme A Ligase (Hexadecenoate), encoded by GBS1219_RS10535 or WP_000894052.1. MetaNetX MNXR99156.
- ATP + CoA + octadecanoate (n-C18:0) => AMP + Diphosphate + Stearoyl-CoA (n-C18:0CoA) in the cytosol. C180 Fatty Acid Activation (EC 6.2.1.3), encoded by GBS1219_RS10535 or WP_000894052.1.
- ATP + CoA + octadecenoate (n-C18:1) => AMP + Octadecenoyl-CoA (n-C18:1CoA) + Diphosphate in the cytosol. C181 Fatty Acid Activation (EC 6.2.1.3), encoded by GBS1219_RS10535 or WP_000894052.1.
- ATP + CoA + Fatty acid (Anteiso-C15:0) <=> fa4coa,Anteiso-C15:0 CoA Anteisopentadecanoyl-CoA + AMP + Diphosphate in the cytosol. fatty-acid--CoA ligase (ANTEISO15) (EC 6.2.1.3), encoded by GBS1219_RS10535 or WP_000894052.1. MetaNetX MNXR27602.
- ATP + CoA + Fatty acid (Anteiso-C17:0) <=> fa12coa,Anteiso-C17:0 CoA Anteisoheptadecanoyl-CoA + AMP + Diphosphate in the cytosol. fatty-acid--CoA ligase (ANTEISO17) (EC 6.2.1.3), encoded by WP_000894052.1 or GBS1219_RS10535. MetaNetX MNXR27605.
- ATP + CoA + Fatty acid (Iso-C14:0) <=> AMP + fa1coa,Iso-C14:0 CoA Isotetradecanoyl-CoA + Diphosphate in the cytosol. fatty-acid--CoA ligase (ISO14) (EC 6.2.1.3), encoded by GBS1219_RS10535 or WP_000894052.1. MetaNetX MNXR27601.
- ATP + CoA + Fatty acid (Iso-C15:0) <=> AMP + fa3coa,Iso-C15:0 CoA Isopentadecanoyl-CoA + Diphosphate in the cytosol. fatty-acid--CoA ligase (ISO15) (EC 6.2.1.3), encoded by GBS1219_RS10535 or WP_000894052.1. MetaNetX MNXR27603.
- ATP + CoA + Fatty acid (iso-C16:0) <=> AMP + fa6coa,Iso-C16:0 CoA Isohexadecanoyl-CoA + Diphosphate in the cytosol. fatty-acid--CoA ligase (ISO16) (EC 6.2.1.3), encoded by GBS1219_RS10535 or WP_000894052.1. MetaNetX MNXR27604.
- ATP + CoA + Fatty acid (Iso-C17:0) <=> AMP + fa11coa, Iso-C17:0 CoA Isoheptadecanoyl-CoA + Diphosphate in the cytosol. fatty-acid--CoA ligase (ISO17) (EC 6.2.1.3), encoded by WP_000894052.1 or GBS1219_RS10535. MetaNetX MNXR27606.
- Acetoacetyl-CoA + H+ + NADH <=> (S)-3-hydroxybutanoyl-CoA(4-) + NAD+ in the cytosol. 3-hydroxyacyl-CoA dehydrogenase (acetoacetyl-CoA) (EC 1.1.1.35), encoded by (GBS1219_RS05305 and unknown gene) or GBS1219_RS05305. MetaNetX MNXR2899.
- (S)-3-hydroxybutanoyl-CoA(4-) <=> crotonoyl-CoA(4-) + H2O in the cytosol. 3-hydroxyacyl-CoA dehydratase (3-hydroxybutanoyl-CoA) (EC 4.2.1.17), encoded by WP_000667374.1. MetaNetX MNXR1863.
- 3-Oxohexanoyl-CoA + H+ + NADH <=> (S)-3-Hydroxyhexanoyl-CoA + NAD+ in the cytosol. 3-hydroxyacyl-CoA dehydrogenase (3-oxohexanoyl-CoA) (EC 1.1.1.35), encoded by (unknown gene and GBS1219_RS05305) or GBS1219_RS05305. MetaNetX MNXR2901.
- 3-Oxooctanoyl-CoA + H+ + NADH <=> (S)-3-Hydroxyoctanoyl-CoA + NAD+ in the cytosol. 3-hydroxyacyl-CoA dehydrogenase (3-oxooctanoyl-CoA) (EC 1.1.1.35), encoded by (unknown gene and GBS1219_RS05305) or GBS1219_RS05305. MetaNetX MNXR2902.
- (S)-3-Hydroxyoctanoyl-CoA <=> H2O + trans-Oct-2-enoyl-CoA in the cytosol. 3-hydroxyacyl-CoA dehydratase (3-hydroxyoctanoyl-CoA) (EC 4.2.1.17), encoded by WP_000667374.1. MetaNetX MNXR1867.
- 3-Oxodecanoyl-CoA + H+ + NADH <=> (S)-3-Hydroxydecanoyl-CoA + NAD+ in the cytosol. 3-hydroxyacyl-CoA dehydrogenase (3-oxodecanoyl-CoA) (EC 1.1.1.35), encoded by (unknown gene and GBS1219_RS05305) or GBS1219_RS05305. MetaNetX MNXR2903.
- (S)-3-Hydroxydecanoyl-CoA <=> trans-Dec-2-enoyl-CoA + H2O in the cytosol. 3-hydroxyacyl-CoA dehydratase (3-hydroxydecanoyl-CoA) (EC 4.2.1.17), encoded by WP_000667374.1. MetaNetX MNXR1868.
- 3-Oxododecanoyl-CoA + H+ + NADH <=> (S)-3-Hydroxydodecanoyl-CoA + NAD+ in the cytosol. 3-hydroxyacyl-CoA dehydrogenase (3-oxododecanoyl-CoA) (EC 1.1.1.35), encoded by (GBS1219_RS05305 and unknown gene) or GBS1219_RS05305. MetaNetX MNXR2904.
- (S)-3-Hydroxydodecanoyl-CoA <=> trans-Dodec-2-enoyl-CoA + H2O in the cytosol. 3-hydroxyacyl-CoA dehydratase (3-hydroxydodecanoyl-CoA) (EC 4.2.1.17), encoded by WP_000667374.1. MetaNetX MNXR1869.
- 3-Oxotetradecanoyl-CoA + H+ + NADH <=> (S)-3-Hydroxytetradecanoyl-CoA + NAD+ in the cytosol. 3-hydroxyacyl-CoA dehydrogenase (3-oxotetradecanoyl-CoA) (EC 1.1.1.35), encoded by (unknown gene and GBS1219_RS05305) or GBS1219_RS05305. MetaNetX MNXR2905.
- (S)-3-Hydroxytetradecanoyl-CoA <=> H2O + trans-Tetradec-2-enoyl-CoA in the cytosol. 3-hydroxyacyl-CoA dehydratase (3-hydroxytetradecanoyl-CoA) (EC 4.2.1.17), encoded by WP_000667374.1. MetaNetX MNXR1870.
- 3-oxopalmitoyl-CoA(4-) + H+ + NADH <=> (S)-3-Hydroxyhexadecanoyl-CoA + NAD+ in the cytosol. 3-hydroxyacyl-CoA dehydrogenase (3-oxohexadecanoyl-CoA) (EC 1.1.1.35), encoded by (unknown gene and GBS1219_RS05305) or GBS1219_RS05305. MetaNetX MNXR2906.
- (S)-3-Hydroxyhexadecanoyl-CoA <=> H2O + trans-Hexadec-2-enoyl-CoA in the cytosol. 3-hydroxyacyl-CoA dehydratase (3-hydroxyhexadecanoyl-CoA) (EC 4.2.1.17), encoded by WP_000667374.1. MetaNetX MNXR1871.
- (3S)-3-Hydroxyadipyl-CoA + NAD+ => H+ + NADH + 3-Oxoadipyl-CoA in the cytosol. 3-hydroxyadipyl-CoA dehydrogenase (NADH) (EC 1.1.1.35), encoded by (GBS1219_RS05305 and unknown gene) or GBS1219_RS05305. MetaNetX MNXR60328.
- Acetyl-ACP + H+ + Malonyl-[acyl-carrier protein] => acyl carrier protein + Acetoacetyl-ACP + CO2 in the cytosol. beta-ketoacyl-ACP synthase (EC 2.3.1.41), encoded by GBS1219_RS06170 and GBS1219_RS06195. MetaNetX MNXR83172.
- Acetoacetyl-ACP + H+ + NADPH <=> (3R)-3-Hydroxyacyl-[acyl-carrier protein] + NADP+ in the cytosol. 3-oxoacyl-[acyl-carrier-protein] reductase (n-C4:0) (EC 1.1.1.100), encoded by GBS1219_RS06190. MetaNetX MNXR74285.
- (3R)-3-Hydroxyacyl-[acyl-carrier protein] => But-2-enoyl-[acyl-carrier protein] + H2O in the cytosol. 3-hydroxyacyl-[acyl-carrier-protein] dehydratase (n-C4:0) (EC 4.2.1.59), no gene assigned. MetaNetX MNXR71008.
- But-2-enoyl-[acyl-carrier protein] + H+ + NADH => Butyryl-ACP (n-C4:0ACP) + NAD+ in the cytosol. enoyl-[acyl-carrier-protein] reductase (NADH) (n-C4:0) (EC 1.3.1.9), no gene assigned.
- Butyryl-ACP (n-C4:0ACP) + H+ + Malonyl-[acyl-carrier protein] => 3-Oxohexanoyl-[acyl-carrier protein] + acyl carrier protein + CO2 in the cytosol. 3-oxoacyl-[acyl-carrier-protein] synthase (n-C6:0) (EC 2.3.1.41), encoded by GBS1219_RS06170 and GBS1219_RS06195. MetaNetX MNXR81385.
- 3-Oxohexanoyl-[acyl-carrier protein] + H+ + NADPH <=> (R)-3-Hydroxyhexanoyl-[acyl-carrier protein] + NADP+ in the cytosol. 3-oxoacyl-[acyl-carrier-protein] reductase (n-C6:0) (EC 1.1.1.100), encoded by GBS1219_RS06190. MetaNetX MNXR68190.
- (R)-3-Hydroxyhexanoyl-[acyl-carrier protein] => H2O + trans-Hex-2-enoyl-[acyl-carrier protein] in the cytosol. 3-hydroxyacyl-[acyl-carrier-protein] dehydratase (n-C6:0) (EC 4.2.1.59), no gene assigned. MetaNetX MNXR68177.
- H+ + NADH + trans-Hex-2-enoyl-[acyl-carrier protein] => Hexanoyl-ACP (n-C6:0ACP) + NAD+ in the cytosol. enoyl-[acyl-carrier-protein] reductase (NADH) (n-C6:0) (EC 1.3.1.9), no gene assigned. MetaNetX MNXR68780.
- H+ + Hexanoyl-ACP (n-C6:0ACP) + Malonyl-[acyl-carrier protein] => 3-Oxooctanoyl-[acyl-carrier protein] + acyl carrier protein + CO2 in the cytosol. 3-oxoacyl-[acyl-carrier-protein] synthase (n-C8:0) (EC 2.3.1.41), encoded by GBS1219_RS06170 and GBS1219_RS06195. MetaNetX MNXR81386.
- 3-Oxooctanoyl-[acyl-carrier protein] + H+ + NADPH <=> (R)-3-Hydroxyoctanoyl-[acyl-carrier protein] + NADP+ in the cytosol. 3-oxoacyl-[acyl-carrier-protein] reductase (n-C8:0) (EC 1.1.1.100), encoded by GBS1219_RS06190. MetaNetX MNXR68191.
- (R)-3-Hydroxyoctanoyl-[acyl-carrier protein] => H2O + trans-Oct-2-enoyl-[acyl-carrier protein] in the cytosol. 3-hydroxyacyl-[acyl-carrier-protein] dehydratase (n-C8:0) (EC 4.2.1.59), no gene assigned. MetaNetX MNXR68178.
- H+ + NADH + trans-Oct-2-enoyl-[acyl-carrier protein] => NAD+ + Octanoyl-ACP (n-C8:0ACP) in the cytosol. enoyl-[acyl-carrier-protein] reductase (NADH) (n-C8:0) (EC 1.3.1.9), no gene assigned. MetaNetX MNXR68782.
- H+ + Malonyl-[acyl-carrier protein] + Octanoyl-ACP (n-C8:0ACP) => 3-Oxodecanoyl-[acyl-carrier protein] + acyl carrier protein + CO2 in the cytosol. 3-oxoacyl-[acyl-carrier-protein] synthase (n-C10:0) (EC 2.3.1.41), encoded by GBS1219_RS06195 and GBS1219_RS06170. MetaNetX MNXR81380.
- 3-Oxodecanoyl-[acyl-carrier protein] + H+ + NADPH <=> (R)-3-Hydroxydecanoyl-[acyl-carrier protein] + NADP+ in the cytosol. 3-oxoacyl-[acyl-carrier-protein] reductase (n-C10:0) (EC 1.1.1.100), encoded by GBS1219_RS06190. MetaNetX MNXR68183.
- (R)-3-Hydroxydecanoyl-[acyl-carrier protein] => H2O + trans-Dec-2-enoyl-[acyl-carrier protein] in the cytosol. 3-hydroxyacyl-[acyl-carrier-protein] dehydratase (n-C10:0) (EC 4.2.1.59), no gene assigned. MetaNetX MNXR68167.
- H+ + NADH + trans-Dec-2-enoyl-[acyl-carrier protein] => Decanoyl-ACP (n-C10:0ACP) + NAD+ in the cytosol. enoyl-[acyl-carrier-protein] reductase (NADH) (n-C10:0) (EC 1.3.1.9), no gene assigned. MetaNetX MNXR68768.
- Decanoyl-ACP (n-C10:0ACP) + H+ + Malonyl-[acyl-carrier protein] => 3-Oxododecanoyl-[acyl-carrier protein] + acyl carrier protein + CO2 in the cytosol. 3-oxoacyl-[acyl-carrier-protein] synthase (n-C12:0) (EC 2.3.1.41), encoded by GBS1219_RS06195 and GBS1219_RS06170. MetaNetX MNXR81381.
- 3-Oxododecanoyl-[acyl-carrier protein] + H+ + NADPH <=> (R)-3-Hydroxydodecanoyl-[acyl-carrier protein] + NADP+ in the cytosol. 3-oxoacyl-[acyl-carrier-protein] reductase (n-C12:0) (EC 1.1.1.100), encoded by GBS1219_RS06190. MetaNetX MNXR68184.
- (R)-3-Hydroxydodecanoyl-[acyl-carrier protein] => H2O + trans-Dodec-2-enoyl-[acyl-carrier protein] in the cytosol. 3-hydroxyacyl-[acyl-carrier-protein] dehydratase (n-C12:0) (EC 4.2.1.59), no gene assigned. MetaNetX MNXR68168.
- H+ + NADH + trans-Dodec-2-enoyl-[acyl-carrier protein] => Dodecanoyl-ACP (n-C12:0ACP) + NAD+ in the cytosol. enoyl-[acyl-carrier-protein] reductase (NADH) (n-C12:0) (EC 1.3.1.9), no gene assigned. MetaNetX MNXR68770.
- Dodecanoyl-ACP (n-C12:0ACP) + H+ + Malonyl-[acyl-carrier protein] => 3-Oxotetradecanoyl-[acyl-carrier protein] + acyl carrier protein + CO2 in the cytosol. 3-oxoacyl-[acyl-carrier-protein] synthase (n-C14:0) (EC 2.3.1.41), encoded by GBS1219_RS06195 and GBS1219_RS06170. MetaNetX MNXR81382.
- 3-Oxotetradecanoyl-[acyl-carrier protein] + H+ + NADPH <=> (R)-3-Hydroxytetradecanoyl-[acyl-carrier protein] + NADP+ in the cytosol. 3-oxoacyl-[acyl-carrier-protein] reductase (n-C14:0) (EC 1.1.1.100), encoded by GBS1219_RS06190. MetaNetX MNXR68185.
- (R)-3-Hydroxytetradecanoyl-[acyl-carrier protein] => H2O + trans-Tetradec-2-enoyl-[acyl-carrier protein] in the cytosol. 3-hydroxyacyl-[acyl-carrier-protein] dehydratase (n-C14:0) (EC 4.2.1.59), no gene assigned. MetaNetX MNXR68170.
- H+ + NADH + trans-Tetradec-2-enoyl-[acyl-carrier protein] => Myristoyl-ACP (n-C14:0ACP) + NAD+ in the cytosol. enoyl-[acyl-carrier-protein] reductase (NADH) (n-C14:0) (EC 1.3.1.9), no gene assigned. MetaNetX MNXR68773.
- H+ + Malonyl-[acyl-carrier protein] + Myristoyl-ACP (n-C14:0ACP) => 3-Oxohexadecanoyl-[acyl-carrier protein] + acyl carrier protein + CO2 in the cytosol. 3-oxoacyl-[acyl-carrier-protein] synthase (n-C16:0) (EC 2.3.1.41), encoded by GBS1219_RS06170 and GBS1219_RS06195. MetaNetX MNXR81383.
- 3-Oxohexadecanoyl-[acyl-carrier protein] + H+ + NADPH <=> R-3-hydroxypalmitoyl-[acyl-carrier protein] + NADP+ in the cytosol. 3-oxoacyl-[acyl-carrier-protein] reductase (n-C16:0) (EC 1.1.1.100), encoded by GBS1219_RS06190. MetaNetX MNXR68186.
- R-3-hydroxypalmitoyl-[acyl-carrier protein] => H2O + trans-Hexadec-2-enoyl-[acyl-carrier protein] in the cytosol. 3-hydroxyacyl-[acyl-carrier-protein] dehydratase (n-C16:0) (EC 4.2.1.59), no gene assigned. MetaNetX MNXR68172.
- H+ + NADH + trans-Hexadec-2-enoyl-[acyl-carrier protein] => NAD+ + Palmitoyl-ACP (n-C16:0ACP) in the cytosol. enoyl-[acyl-carrier-protein] reductase (NADH) (n-C16:0) (EC 1.3.1.9), no gene assigned. MetaNetX MNXR74372.
- H+ + Malonyl-[acyl-carrier protein] + Palmitoyl-ACP (n-C16:0ACP) => 3-Oxooctadecanoyl-[acyl-carrier protein] + acyl carrier protein + CO2 in the cytosol. 3-oxoacyl-[acyl-carrier-protein] synthase (n-C18:0) (EC 2.3.1.41), encoded by GBS1219_RS06170 and GBS1219_RS06195. MetaNetX MNXR79893.
- 3-Oxooctadecanoyl-[acyl-carrier protein] + H+ + NADPH <=> (R)-3-Hydroxyoctadecanoyl-[acyl-carrier protein] + NADP+ in the cytosol. 3-oxoacyl-[acyl-carrier-protein] reductase (n-C18:0) (EC 1.1.1.100), encoded by GBS1219_RS06190. MetaNetX MNXR27735.
- (R)-3-Hydroxyoctadecanoyl-[acyl-carrier protein] => H2O + trans-octadec-2-enoyl-[acyl-carrier protein] in the cytosol. 3-hydroxyacyl-[acyl-carrier-protein] dehydratase (n-C18:0) (EC 4.2.1.59), no gene assigned. MetaNetX MNXR27736.
- H+ + NADH + trans-octadec-2-enoyl-[acyl-carrier protein] => NAD+ + Octadecanoyl-ACP (n-C18:0ACP) in the cytosol. enoyl-[acyl-carrier-protein] reductase (NADH) (n-C18:0) (EC 1.3.1.9), no gene assigned. MetaNetX MNXR27738.

Subsystem: Fatty acid synthesis